One subsystem of AGORA2 Cutibacterium acnes HL002PA2, a genome-scale metabolic model of Cutibacterium acnes HL002PA2, version 2.01: 3 reactions and 3 genes.

- ATP + Dimethylallyl diphosphate + H+ <-> Isopentenyladenosine-5-triphosphate + Diphosphate in the cytosol. 2-Isopentenyl-diphosphate:ATP delta2-isopentenyltransferase, encoded by HMPREF9614_RS07060 or WP_002517047.1.
- O-Acetyl-L-serine + trans-Zeatin <-> Acetate + H+ + Lupinate in the cytosol. O-Acetyl-L-serine acetate-lyase (adding N6-substituted adenine), encoded by WP_002515322.1.
- ADP + Dimethylallyl diphosphate + H+ <-> Isopnetenyladenosine-5-diphosphate + Diphosphate in the cytosol. 2-Isopentenyl-diphosphate:ADP delta2-isopentenyltransferase, encoded by HMPREF9614_RS07060 or WP_002517047.1.

Subsystem: Zeatin biosynthesis